Pathway: Valine, leucine and isoleucine degradation - Bacillus sp. BH072
KEGG pathway bacb00280
Organism: Bacillus sp. BH072 (Prokaryotes > Bacteria > Bacilli > Bacillus)
Derived from the reference map by orthology, which does not show that the pathway is active here.
Class: Metabolism > Amino acid metabolism

Leucine degradation, leucine => acetoacetate + acetyl-CoA (module M00036, partly present)
1. L-Leucine <=> 4-Methyl-2-oxopentanoate. L-Leucine + 2-Oxoglutarate <=> 4-Methyl-2-oxopentanoate + L-Glutamate (R01090, EC 2.6.1.42). Catalysed by branched-chain amino acid aminotransferase: OY17_01535, OY17_04075.
2. 4-Methyl-2-oxopentanoate + Enzyme N6-(lipoyl)lysine => [Dihydrolipoyllysine-residue (2-methylpropanoyl)transferase] S-(3-methylbutanoyl)dihydrolipoyllysine. 4-Methyl-2-oxopentanoate + Thiamin diphosphate <=> 3-Methyl-1-hydroxybutyl-ThPP + CO2 (R07601, EC 1.2.4.4). Catalysed by 2-oxoisovalerate dehydrogenase E1 component subunit alpha: OY17_14435; 2-oxoisovalerate dehydrogenase E1 component subunit beta: OY17_14430. Then: 3-Methyl-1-hydroxybutyl-ThPP + Enzyme N6-(lipoyl)lysine <=> [Dihydrolipoyllysine-residue (2-methylpropanoyl)transferase] S-(3-methylbutanoyl)dihydrolipoyllysine + Thiamin diphosphate (R07602, EC 1.2.4.4). Catalysed by 2-oxoisovalerate dehydrogenase E1 component subunit alpha: OY17_14435; 2-oxoisovalerate dehydrogenase E1 component subunit beta: OY17_14430.
3. [Dihydrolipoyllysine-residue (2-methylpropanoyl)transferase] S-(3-methylbutanoyl)dihydrolipoyllysine => 3-Methylbutanoyl-CoA + Enzyme N6-(dihydrolipoyl)lysine. 3-Methylbutanoyl-CoA + Enzyme N6-(dihydrolipoyl)lysine <=> CoA + [Dihydrolipoyllysine-residue (2-methylpropanoyl)transferase] S-(3-methylbutanoyl)dihydrolipoyllysine (R04097, EC 2.3.1.168). Catalysed by 2-oxoisovalerate dehydrogenase E2 component (dihydrolipoyl transacylase): OY17_14425.
4. Enzyme N6-(dihydrolipoyl)lysine => Enzyme N6-(lipoyl)lysine. Enzyme N6-(dihydrolipoyl)lysine + NAD+ <=> Enzyme N6-(lipoyl)lysine + NADH + H+ (R07618, EC 1.8.1.4). Catalysed by dihydrolipoyl dehydrogenase: acoL (OY17_06815), OY17_10325, OY17_14440.
5. From the product of step 3: 3-Methylbutanoyl-CoA => 3-Methylcrotonyl-CoA. Reaction R04095. No gene is listed for this step.
6. 3-Methylcrotonyl-CoA => 3-Methylglutaconyl-CoA. Reaction R04138. No gene is listed for this step.
7. 3-Methylglutaconyl-CoA <=> (S)-3-Hydroxy-3-methylglutaryl-CoA. Reaction R02085. No gene is listed for this step.
8. (S)-3-Hydroxy-3-methylglutaryl-CoA => Acetoacetate. (S)-3-Hydroxy-3-methylglutaryl-CoA <=> Acetyl-CoA + Acetoacetate (R01360, EC 4.1.3.4). Catalysed by hydroxymethylglutaryl-CoA lyase: OY17_12310.

Further reactions
Propanoyl-CoA => (S)-Methylmalonyl-CoA. ATP + Propanoyl-CoA + HCO3- <=> ADP + Orthophosphate + (S)-Methylmalonyl-CoA (R01859, EC 6.4.1.3). Catalysed by propionyl-CoA carboxylase beta subunit: OY17_14380.
(S)-Methylmalonyl-CoA <=> (R)-Methylmalonyl-CoA. (R)-Methylmalonyl-CoA <=> (S)-Methylmalonyl-CoA (R02765, EC 5.1.99.1). Catalysed by methylmalonyl-CoA/ethylmalonyl-CoA epimerase: OY17_14385.
L-Leucine <=> 4-Methyl-2-oxopentanoate. L-Leucine + H2O + NAD+ <=> 4-Methyl-2-oxopentanoate + Ammonia + NADH + H+ (R01088, EC 1.4.1.9). Catalysed by leucine dehydrogenase: OY17_14450.
3-Methyl-2-oxobutanoic acid + Thiamin diphosphate => 2-Methyl-1-hydroxypropyl-ThPP. 3-Methyl-2-oxobutanoic acid + Thiamin diphosphate <=> 2-Methyl-1-hydroxypropyl-ThPP + CO2 (R07599, EC 1.2.4.4). Catalysed by 2-oxoisovalerate dehydrogenase E1 component subunit alpha: OY17_14435; 2-oxoisovalerate dehydrogenase E1 component subunit beta: OY17_14430.
2-Methyl-1-hydroxypropyl-ThPP + Enzyme N6-(lipoyl)lysine <=> [Dihydrolipoyllysine-residue (2-methylpropanoyl)transferase] S-(2-methylpropanoyl)dihydrolipoyllysine + Thiamin diphosphate (R07600, EC 1.2.4.4). Catalysed by 2-oxoisovalerate dehydrogenase E1 component subunit alpha: OY17_14435; 2-oxoisovalerate dehydrogenase E1 component subunit beta: OY17_14430.
(S)-3-Methyl-2-oxopentanoic acid + Thiamin diphosphate => 2-Methyl-1-hydroxybutyl-ThPP. (S)-3-Methyl-2-oxopentanoic acid + Thiamin diphosphate <=> 2-Methyl-1-hydroxybutyl-ThPP + CO2 (R07603, EC 1.2.4.4). Catalysed by 2-oxoisovalerate dehydrogenase E1 component subunit alpha: OY17_14435; 2-oxoisovalerate dehydrogenase E1 component subunit beta: OY17_14430.
Enzyme N6-(lipoyl)lysine + 2-Methyl-1-hydroxybutyl-ThPP => [Dihydrolipoyllysine-residue (2-methylpropanoyl)transferase] S-(2-methylbutanoyl)dihydrolipoyllysine + Thiamin diphosphate. 2-Methyl-1-hydroxybutyl-ThPP + Enzyme N6-(lipoyl)lysine <=> [Dihydrolipoyllysine-residue (2-methylpropanoyl)transferase] S-(2-methylbutanoyl)dihydrolipoyllysine + Thiamin diphosphate (R07604, EC 1.2.4.4). Catalysed by 2-oxoisovalerate dehydrogenase E1 component subunit alpha: OY17_14435; 2-oxoisovalerate dehydrogenase E1 component subunit beta: OY17_14430.
[Dihydrolipoyllysine-residue (2-methylpropanoyl)transferase] S-(2-methylbutanoyl)dihydrolipoyllysine => (S)-2-Methylbutanoyl-CoA + Enzyme N6-(dihydrolipoyl)lysine. (S)-2-Methylbutanoyl-CoA + Enzyme N6-(dihydrolipoyl)lysine <=> CoA + [Dihydrolipoyllysine-residue (2-methylpropanoyl)transferase] S-(2-methylbutanoyl)dihydrolipoyllysine (R03174, EC 2.3.1.168). Catalysed by 2-oxoisovalerate dehydrogenase E2 component (dihydrolipoyl transacylase): OY17_14425.
2-Methylacetoacetyl-CoA => Propanoyl-CoA + Acetyl-CoA. Propanoyl-CoA + Acetyl-CoA <=> CoA + 2-Methylacetoacetyl-CoA (R00927, EC 2.3.1.16). Catalysed by acetyl-CoA acyltransferase: OY17_18295.
Acetyl-CoA <=> Acetoacetyl-CoA. 2 Acetyl-CoA <=> CoA + Acetoacetyl-CoA (R00238, EC 2.3.1.16, 2.3.1.9). Catalysed by acetyl-CoA C-acetyltransferase: OY17_07955, OY17_14495; acetyl-CoA acyltransferase: OY17_18295.
[Dihydrolipoyllysine-residue (2-methylpropanoyl)transferase] S-(2-methylpropanoyl)dihydrolipoyllysine => 2-Methylpropanoyl-CoA + Enzyme N6-(dihydrolipoyl)lysine. 2-Methylpropanoyl-CoA + Enzyme N6-(dihydrolipoyl)lysine <=> CoA + [Dihydrolipoyllysine-residue (2-methylpropanoyl)transferase] S-(2-methylpropanoyl)dihydrolipoyllysine (R02662, EC 2.3.1.168). Catalysed by 2-oxoisovalerate dehydrogenase E2 component (dihydrolipoyl transacylase): OY17_14425.
(S)-Methylmalonate semialdehyde => Methylmalonate. (S)-Methylmalonate semialdehyde + NAD+ + H2O <=> Methylmalonate + NADH + H+ (R03869, EC 1.2.1.3). Catalysed by aldehyde dehydrogenase (NAD+): OY17_02120, OY17_12660, OY17_16620.
Acetoacetate <=> Acetoacetyl-CoA. Succinyl-CoA + Acetoacetate <=> Succinate + Acetoacetyl-CoA (R00410, EC 2.8.3.5). Catalysed by 3-oxoacid CoA-transferase subunit A: OY17_12245; 3-oxoacid CoA-transferase subunit B: OY17_12240.
L-Valine <=> 3-Methyl-2-oxobutanoic acid. L-Valine + 2-Oxoglutarate <=> 3-Methyl-2-oxobutanoic acid + L-Glutamate (R01214, EC 2.6.1.42). Catalysed by branched-chain amino acid aminotransferase: OY17_01535, OY17_04075.
L-Valine <=> 3-Methyl-2-oxobutanoic acid. L-Valine + H2O + NAD+ <=> 3-Methyl-2-oxobutanoic acid + Ammonia + NADH + H+ (R01434, EC 1.4.1.9). Catalysed by leucine dehydrogenase: OY17_14450.
2-Methyl-3-oxopropanoate => Propanoyl-CoA. 2-Methyl-3-oxopropanoate + CoA + NAD+ <=> Propanoyl-CoA + CO2 + NADH + H+ (R00922, EC 1.2.1.27). Catalysed by malonate-semialdehyde dehydrogenase (acetylating) / methylmalonate-semialdehyde dehydrogenase: OY17_02065.
L-Isoleucine <=> (S)-3-Methyl-2-oxopentanoic acid. L-Isoleucine + 2-Oxoglutarate <=> (S)-3-Methyl-2-oxopentanoic acid + L-Glutamate (R02199, EC 2.6.1.42). Catalysed by branched-chain amino acid aminotransferase: OY17_01535, OY17_04075.
L-3-Aminoisobutanoate <=> (S)-Methylmalonate semialdehyde. L-3-Aminoisobutanoate + 2-Oxoglutarate <=> (S)-Methylmalonate semialdehyde + L-Glutamate (R04188, EC 2.6.1.22). Catalysed by 4-aminobutyrate aminotransferase / (S)-3-amino-2-methylpropionate transaminase / 5-aminovalerate transaminase: OY17_04725.
